KBase model GCF_000015865.1: Porphyrin and chlorophyll metabolism
Organism: Acetivibrio thermocellus ATCC 27405
22 reactions and 14 genes.
The model file names no subsystems; reactions are grouped by the subsystem or pathway that their identifiers have in BiGG, VMH, KEGG or MetaCyc, so a group may be only a fragment of its pathway.

reaction | equation | compartment | EC | gene rule | PMID
adenosylcobyric acid:(R)-1-aminopropan-2-yl phosphate ligase | ATP + (R)-1-Aminopropan-2-yl phosphate + Adenosylcobyric acid <-> ADP + Phosphate + H+ + Adenosyl cobinamide phosphate | cytosol | 6.3.1.10 | cbiB | -
Adenosyl cobinamide kinase | ATP + Adenosyl cobinamide <-> ADP + H+ + Adenosyl cobinamide phosphate | cytosol | 2.7.1.156 | cobU | -
Adenosyl cobinamide phosphate guanyltransferase | GTP + Adenosyl cobinamide phosphate <-> PPi + H+ + Adenosylcobinamide-GDP | cytosol | 2.7.7.62 | cobU | -
Adenosylcobalamin 5'-phosphate synthase | alpha-Ribazole + Adenosylcobinamide-GDP <-> H+ + GMP + Calomide | cytosol | 2.7.8.26 | cobS | -
rxn04413 | GTP + Adenosyl cobinamide <-> GDP + H+ + Adenosyl cobinamide phosphate | cytosol | 2.7.1.156 | cobU | -
ATP:cob(I)yrinic acid-a,c-diamide Cobeta-adenosyltransferase | ATP + H+ + Cob(I)yrinate diamide <-> Triphosphate + Adenosyl cobyrinate diamide | cytosol | 2.5.1.17 | CTHE_RS04990 | -
ATP:cobinamide Cobeta-adenosyltransferase | ATP + H+ + Cobinamide <-> Triphosphate + Adenosyl cobinamide | cytosol | 2.5.1.17 | CTHE_RS04990 | -
adenosylcobyric acid:(R)-1-aminopropan-2-ol ligase (ADP-forming) | ATP + 1-Aminopropan-2-ol + Adenosylcobyric acid <-> ADP + Phosphate + H+ + Adenosyl cobinamide | cytosol | 6.3.1.10 | cbiB | -
5-aminolevulinate hydro-lyase (adding 5-aminolevulinate and cyclizing; porphobilinogen-forming) | 2 5-Aminolevulinate -> 2 H2O + H+ + Porphobilinogen | cytosol | 4.2.1.24 | hemB | -
porphobilinogen:(4-[2-carboxyethyl]-3-[carboxymethyl]pyrrol-2-yl)methyltransferase (hydrolysing) | H2O + 4 Porphobilinogen -> 4 NH3 + Hydroxymethylbilane | cytosol | 2.5.1.61, 4.3.1.8 | hemC | -
Hydroxymethylbilane hydro-lyase(cyclizing) | Hydroxymethylbilane <-> H2O + UroporphyrinogenIII | cytosol | 4.2.1.75 | cobA | -
Uroporphyrinogen-III carboxy-lyase | 4 H+ + UroporphyrinogenIII -> 4 CO2 + CoproporphyrinogenIII | cytosol | 4.1.1.37 | - | -
Coproporphyrinogen:oxygen oxidoreductase(decarboxylating) | O2 + 2 H+ + CoproporphyrinogenIII <-> 2 H2O + 2 CO2 + ProtoporphyrinogenIX | cytosol | 1.3.3.3 | hemW | -
Protoporphyrinogen-IX:oxygen oxidoreductase | 3 O2 + 2 ProtoporphyrinogenIX -> 6 H2O + 2 Protoporphyrin | cytosol | 1.3.3.4 | - | -
protoheme ferro-lyase (protoporphyrin-forming) | Protoporphyrin + Fe2+ -> Heme + 2 H+ | cytosol | 4.99.1.1 | - | -
(S)-4-Amino-5-oxopentanoate 4,5-aminomutase | 5-Aminolevulinate <-> L-Glutamate1-semialdehyde | cytosol | 5.4.3.8 | hemL | -
L-glutamate-semialdehyde: NADP+ oxidoreductase(L-glutamyl-tRNA(Glu)-forming) | NADPH + H+ + L-Glutamyl-tRNA-Glu <-> NADP + L-Glutamate1-semialdehyde + tRNA-Glu | cytosol | 1.2.1.70 | hemA | -
L-Glutamate:tRNA(Glu) ligase (AMP-forming) | ATP + L-Glutamate + tRNA-Glu -> PPi + AMP + H+ + L-Glutamyl-tRNA-Glu | cytosol | 6.1.1.17, 6.1.1.24 | gltX | -
Nicotinate-nucleotide:dimethylbenzimidazole phospho-D-ribosyltransferase | Nicotinate ribonucleotide + Dimethylbenzimidazole <-> H+ + Niacin + alpha-Ribazole 5'-phosphate | cytosol | 2.4.2.21 | cobT | -
alpha-ribazole 5-phosphate phosphatase | H2O + alpha-Ribazole 5'-phosphate -> Phosphate + alpha-Ribazole | cytosol | 3.1.3.73 | CTHE_RS03680 and cobC | -
S-Adenosyl-L-methionine:uroporphyrin-III C-methyltransferase | NAD + Precorrin 2 -> NADH + 2 H+ + Sirohydrochlorin | cytosol | 1.3.1.76 | - | -
S-Adenosyl-L-methionine:uroporphyrin-III C-methyltransferase | Sirohydrochlorin + Fe2+ -> 2 H+ + Siroheme | cytosol | 4.99.1.4 | - | -

Genes: cbiB, hemC, cobA, CTHE_RS04990, gltX, hemB, cobU, hemL, CTHE_RS03680, cobC, hemW, cobS, cobT, hemA